A KEGG organism pathway
Organism: Acidithiobacillus ferrooxidans ATCC 23270 (Prokaryotes > Bacteria > other Pseudomonadota > Acidithiobacillus)
Projected from a reference pathway through KEGG orthologs, so not all of it need apply to this organism.

Genes
htpG (AFE_3158): heat shock protein HtpG [K04079]
AFE_0871: heat shock protein, Hsp20 family [K13993]
AFE_1648: heat shock protein, Hsp20 family [K13993]
AFE_2086: heat shock protein, Hsp20 family [K13993]

Name of this pathway: Protein processing in endoplasmic reticulum - Acidithiobacillus ferrooxidans ATCC 23270
KEGG pathway afr04141
Class: Genetic Information Processing > Folding, sorting and degradation
